RA3 (SystemsBioinformatics/pub-data): Terpenoid backbone biosynthesis
Organism: Pseudomonas putida KT2440
13 reactions and 9 genes.

reaction | equation | compartment | EC | gene rule | PMID
CTP: 2-C-Methyl-D-erythritol 4-phosphate cytidylyltransferase | CTP + 2-C-Methyl-D-erythritol 4-phosphate <=> Diphosphate + 4-(Cytidine 5'-diphospho)-2-C-methyl-D-erythritol | system | 2.7.7.60 | PP_1614 or PP_1618 | -
ATP:4-(Cytidine 5'-diphospho)-2-C-methyl-D-erythritol 2-phosphotransferase | ATP + 4-(Cytidine 5'-diphospho)-2-C-methyl-D-erythritol <=> ADP + 2-Phospho-4-(cytidine 5'-diphospho)-2-C-methyl-D-erythritol | system | 2.7.1.148 | PP_0723 | -
2-Phospho-4-(cytidine 5'-diphospho)-2-C-methyl-D-erythritol CMP-lyase (cyclizing) | 2-Phospho-4-(cytidine 5'-diphospho)-2-C-methyl-D-erythritol <=> CMP + 2-C-Methyl-D-erythritol 2,4-cyclodiphosphate | system | 4.6.1.12 | PP_1618 | -
(E)-4-hydroxy-3-methylbut-2-en-1-yl-diphosphate:oxidized ferredoxin oxidoreductase (hydrating) | 2 Reduced ferredoxin + 2-C-Methyl-D-erythritol 2,4-cyclodiphosphate <=> H2O + 2 Oxidized ferredoxin + 1-Hydroxy-2-methyl-2-butenyl 4-diphosphate | system | 1.17.7.1 | PP_0853 | -
isopentenyl-diphosphate:ferredoxin oxidoreductase | 2 H+ + 2 Reduced ferredoxin + 1-Hydroxy-2-methyl-2-butenyl 4-diphosphate <=> H2O + Isopentenyl diphosphate + 2 Oxidized ferredoxin | system | 1.17.7.4 | PP_0606 | -
Dimethylallyl-diphosphate:isopentenyl-diphosphate dimethylallyltranstransferase | Isopentenyl diphosphate + Dimethylallyl diphosphate <=> Diphosphate + Geranyl diphosphate | system | 2.5.1.1 | PP_0528 | -
Geranyl-diphosphate:isopentenyl-diphosphate geranyltrans-transferase | Isopentenyl diphosphate + Geranyl diphosphate <=> Diphosphate + trans,trans-Farnesyl diphosphate | system | 2.5.1.10 | PP_0528 | -
trans,trans-Farnesyl-diphosphate:isopentenyl-diphosphate farnesyltranstransferase | Isopentenyl diphosphate + trans,trans-Farnesyl diphosphate <=> Diphosphate + Geranylgeranyl diphosphate | system | 2.5.1.29 | PP_0528 | -
(2E,6E)-farnesyl-diphosphate:isopentenyl-diphosphate cistransferase (adding 8 isopentenyl units) | 8 Isopentenyl diphosphate + trans,trans-Farnesyl diphosphate <=> 8 Diphosphate + di-trans,poly-cis-Undecaprenyl diphosphate | system | 2.5.1.31 | PP_1595 | -
(2E,6E)-farnesyl-diphosphate:isopentenyl-diphosphate farnesyltranstransferase (adding 5 isopentenyl units) | 5 Isopentenyl diphosphate + trans,trans-Farnesyl diphosphate <=> 5 Diphosphate + all-trans-Octaprenyl diphosphate | system | 2.5.1.90 | PP_0687 | -
dimethylallyl diphosphate:ferredoxin oxidoreductase | H2O + 2 Oxidized ferredoxin + Dimethylallyl diphosphate <=> 2 H+ + 2 Reduced ferredoxin + 1-Hydroxy-2-methyl-2-butenyl 4-diphosphate | system | 1.17.7.4 | PP_0606 | -
(E)-4-hydroxy-3-methylbut-2-en-1-yl-diphosphate:oxidized flavodoxin oxidoreductase | H2O + Oxidized flavodoxin + 1-Hydroxy-2-methyl-2-butenyl 4-diphosphate <=> Reduced flavodoxin + 2-C-Methyl-D-erythritol 2,4-cyclodiphosphate | system | 1.17.7.3 | PP_0853 | -
1-Deoxy-D-xylulose-5-phosphate isomeroreductase | NADP+ + 2-C-Methyl-D-erythritol 4-phosphate <=> NADPH + H+ + 1-Deoxy-D-xylulose 5-phosphate | system | 1.1.1.267 | PP_1597 | -